One subsystem of Path2Models BMID000000141594, a genome-scale metabolic model of Pelagibacterium halotolerans (strain JCM 15775 / CGMCC 1.7692 / B2): 43 reactions and 20 genes.
The model assigns no subsystems; reactions are grouped by the KEGG pathway of their KEGG reaction, so a group may be only a fragment of its pathway. Arrows are two-way because the pipeline did not curate directions.

1. R07765, EC 1.3.1.93
   H(+) + NADH(2-) + (2E)-Octadecenoyl-[acp] ⇌ Octadecanoyl-[acyl-carrier protein] + NAD(+)  (intracellular)
   Genes: KKY_583

2. Hexadecanoyl-[acyl-carrier protein]:malonyl-CoA C-acyltransferase(decarboxylating, oxoacyl- and enoyl-reducing), EC 1.3.1.9, 2.3.1.86
   H(+) + NADH(2-) + trans-Hexadec-2-enoyl-[acp] ⇌ NAD(+) + palmitoyl-[acyl-carrier protein]  (intracellular)
   Genes: KKY_583

3. R07762, EC 2.3.1.179, 2.3.1.199, 2.3.1.41
   CO(2) + 3-Oxostearoyl-[acp] + holo-[acyl-carrier protein] ⇌ carboxyacetyl-[acyl-carrier protein] + palmitoyl-[acyl-carrier protein]  (intracellular)
   Genes: KKY_1016 or KKY_1839 or KKY_3430

4. Hexadecanoyl-[acyl-carrier protein:malonyl-CoA C-acyltransferase(decarboxylating, oxoacyl- and enoyl-reducing and thioester-hydrolysing), EC 1.3.1.10, 2.3.1.85
   H(+) + trans-Hexadec-2-enoyl-[acp] + NADPH ⇌ NADP(+) + palmitoyl-[acyl-carrier protein]  (intracellular)
   Genes: KKY_583

5. R07763, EC 1.1.1.100
   H(+) + 3-Oxostearoyl-[acp] + NADPH ⇌ 3-Hydroxyoctadecanoyl-[acp] + NADP(+)  (intracellular)
   Genes: KKY_1014 or KKY_3839 or KKY_3848 or KKY_p1

6. R07764, EC 4.2.1.134
   H2O + (2E)-Octadecenoyl-[acp] ⇌ 3-Hydroxyoctadecanoyl-[acp]  (intracellular)
   Genes: KKY_1345

7. (3R)-3-Hydroxypalmitoyl-[acyl-carrier-protein]:NADP+ oxidoreductase, EC 1.1.1.100, 2.3.1.85, 2.3.1.86
   H(+) + 3-oxopalmitoyl-[acyl-carrier protein] + NADPH ⇌ (3R)-3-Hydroxypalmitoyl-[acyl-carrier protein] + NADP(+)  (intracellular)
   Genes: KKY_1014 or KKY_3839 or KKY_3848 or KKY_p1

8. (3R)-3-Hydroxypalmitoyl-[acyl-carrier-protein] hydro-lyase, EC 2.3.1.85, 2.3.1.86, 4.2.1.59, 4.2.1.61
   H2O + trans-Hexadec-2-enoyl-[acp] ⇌ (3R)-3-Hydroxypalmitoyl-[acyl-carrier protein]  (intracellular)
   Genes: KKY_1345 or KKY_3431

9. (3R)-3-Hydroxytetradecanoyl-[acyl-carrier-protein]:NADP+ oxidoreductase, EC 1.1.1.100, 2.3.1.85, 2.3.1.86
   H(+) + 3-Oxotetradecanoyl-[acp] + NADPH ⇌ (3R)-3-Hydroxytetradecanoyl-[acyl-carrier protein] + NADP(+)  (intracellular)
   Genes: KKY_1014 or KKY_3839 or KKY_3848 or KKY_p1

10. (3R)-3-Hydroxypalmitoyl-[acyl-carrier-protein] hydro-lyase, EC 2.3.1.85, 2.3.1.86, 4.2.1.59, 4.2.1.61
   H2O + trans-Tetradec-2-enoyl-[acp] ⇌ (3R)-3-Hydroxytetradecanoyl-[acyl-carrier protein]  (intracellular)
   Genes: KKY_1345 or KKY_3431

11. (3R)-3-Hydroxydodecanoyl-[acyl-carrier-protein]:NADP+ oxidoreductase, EC 1.1.1.100, 2.3.1.85, 2.3.1.86
   H(+) + 3-Oxododecanoyl-[acp] + NADPH ⇌ (R)-3-Hydroxydodecanoyl-[acp] + NADP(+)  (intracellular)
   Genes: KKY_1014 or KKY_3839 or KKY_3848 or KKY_p1

12. (3R)-3-Hydroxybutanoyl-[acyl-carrier-protein] hydro-lyase, EC 2.3.1.85, 2.3.1.86, 4.2.1.58, 4.2.1.59, 4.2.1.60, 4.2.1.61
   H2O + trans-Dodec-2-enoyl-[acp] ⇌ (R)-3-Hydroxydodecanoyl-[acp]  (intracellular)
   Genes: KKY_1345 or KKY_3431

13. (3R)-3-Hydroxydecanoyl-[acyl-carrier-protein]:NADP+ oxidoreductase, EC 1.1.1.100, 2.3.1.85, 2.3.1.86
   H(+) + 3-Oxodecanoyl-[acp] + NADPH ⇌ (3R)-3-Hydroxydecanoyl-[acyl-carrier protein] + NADP(+)  (intracellular)
   Genes: KKY_1014 or KKY_3839 or KKY_3848 or KKY_p1

14. (3R)-3-Hydroxybutanoyl-[acyl-carrier-protein] hydro-lyase, EC 2.3.1.85, 2.3.1.86, 4.2.1.58, 4.2.1.59, 4.2.1.60, 4.2.1.61
   H2O + trans-Dec-2-enoyl-[acp] ⇌ (3R)-3-Hydroxydecanoyl-[acyl-carrier protein]  (intracellular)
   Genes: KKY_1345 or KKY_3431

15. (3R)-3-Hydroxyoctanoyl-[acyl-carrier-protein]:NADP+ oxidoreductase, EC 1.1.1.100, 2.3.1.85, 2.3.1.86
   H(+) + 3-Oxooctanoyl-[acp] + NADPH ⇌ (3R)-3-Hydroxyoctanoyl-[acyl-carrier protein] + NADP(+)  (intracellular)
   Genes: KKY_1014 or KKY_3839 or KKY_3848 or KKY_p1

16. (3R)-3-Hydroxybutanoyl-[acyl-carrier-protein] hydro-lyase, EC 2.3.1.85, 2.3.1.86, 4.2.1.58, 4.2.1.59, 4.2.1.61
   H2O + trans-Oct-2-enoyl-[acp] ⇌ (3R)-3-Hydroxyoctanoyl-[acyl-carrier protein]  (intracellular)
   Genes: KKY_1345 or KKY_3431

17. (3R)-3-Hydroxyhexanoyl-[acyl-carrier-protein]:NADP+ oxidoreductase, EC 1.1.1.100, 2.3.1.85, 2.3.1.86
   H(+) + 3-Oxohexanoyl-[acp] + NADPH ⇌ (R)-3-Hydroxyhexanoyl-[acp] + NADP(+)  (intracellular)
   Genes: KKY_1014 or KKY_3839 or KKY_3848 or KKY_p1

18. (3R)-3-Hydroxybutanoyl-[acyl-carrier-protein] hydro-lyase, EC 2.3.1.85, 2.3.1.86, 4.2.1.58, 4.2.1.59
   H2O + trans-Hex-2-enoyl-[acp] ⇌ (R)-3-Hydroxyhexanoyl-[acp]  (intracellular)
   Genes: KKY_1345 or KKY_3431

19. (3R)-3-Hydroxybutanoyl-[acyl-carrier protein]:NADP+ oxidoreductase, EC 1.1.1.100, 2.3.1.85, 2.3.1.86
   H(+) + acetoacetyl-[acyl-carrier protein] + NADPH ⇌ NADP(+) + (3R)-3-Hydroxybutanoyl-[acyl-carrier protein]  (intracellular)
   Genes: KKY_1014 or KKY_3839 or KKY_3848 or KKY_p1

20. (3R)-3-Hydroxybutanoyl-[acyl-carrier-protein] hydro-lyase, EC 4.2.1.58, 4.2.1.59
   H2O + But-2-enoyl-[acyl-carrier protein] ⇌ (3R)-3-Hydroxybutanoyl-[acyl-carrier protein]  (intracellular)
   Genes: KKY_1345 or KKY_3431

21. Tetradecanoyl-[acyl-carrier protein]:malonyl-CoA C-acyltransferase(decarboxylating, oxoacyl- and enoyl-reducing and thioester-hydrolysing), EC 1.3.1.10, 2.3.1.85
   H(+) + trans-Tetradec-2-enoyl-[acp] + NADPH ⇌ NADP(+) + myristoyl-[acyl-carrier protein]  (intracellular)
   Genes: KKY_583

22. Tetradecanoyl-[acyl-carrier protein]:malonyl-[acyl-carrier-protein] C-acyltransferase (decarboxylating), EC 2.3.1.179, 2.3.1.180, 2.3.1.41, 2.3.1.85, 2.3.1.86
   CO(2) + 3-oxopalmitoyl-[acyl-carrier protein] + holo-[acyl-carrier protein] ⇌ carboxyacetyl-[acyl-carrier protein] + myristoyl-[acyl-carrier protein]  (intracellular)
   Genes: KKY_1016 or KKY_1839 or KKY_3430

23. Acyl-[acyl-carrier-protein]:malonyl-[acyl-carrier-protein] C-acyltransferase (decarboxylating), EC 2.3.1.179, 2.3.1.180, 2.3.1.41, 2.3.1.85, 2.3.1.86
   acetyl-[acyl-carrier protein] + carboxyacetyl-[acyl-carrier protein] ⇌ acetoacetyl-[acyl-carrier protein] + CO(2) + holo-[acyl-carrier protein]  (intracellular)
   Genes: KKY_1134 or KKY_3430 or KKY_1016 or KKY_1839

24. acetyl-CoA:[acyl-carrier-protein] S-acetyltransferase, EC 2.3.1.179, 2.3.1.180, 2.3.1.38, 2.3.1.41, 2.3.1.85, 2.3.1.86
   CoA + acetyl-[acyl-carrier protein] ⇌ acetyl-CoA(4-) + holo-[acyl-carrier protein]  (intracellular)
   Genes: KKY_1134

25. dodecanoyl-[acyl-carrier-protein]:malonyl-[acyl-carrier-protein] C-acyltransferase (decarboxylating), EC 2.3.1.179, 2.3.1.180, 2.3.1.41, 2.3.1.85, 2.3.1.86
   CO(2) + 3-Oxotetradecanoyl-[acp] + holo-[acyl-carrier protein] ⇌ carboxyacetyl-[acyl-carrier protein] + a dodecanoyl-[acp]  (intracellular)
   Genes: KKY_1016 or KKY_1839 or KKY_3430

26. Dodecanoyl-[acyl-carrier protein]:malonyl-CoA C-acyltransferase(decarboxylating, oxoacyl- and enoyl-reducing), EC 1.3.1.9, 2.3.1.86
   H(+) + NADH(2-) + trans-Dodec-2-enoyl-[acp] ⇌ a dodecanoyl-[acp] + NAD(+)  (intracellular)
   Genes: KKY_583

27. Dodecanoyl-[acyl-carrier protein]: malonyl-CoA C-acyltransferase(decarboxylating, oxoacyl- and enoyl-reducing and thioester-hydrolysing), EC 1.3.1.10, 2.3.1.85
   H(+) + trans-Dodec-2-enoyl-[acp] + NADPH ⇌ NADP(+) + a dodecanoyl-[acp]  (intracellular)
   Genes: KKY_583

28. Decanoyl-[acyl-carrier protein]:malonyl-CoA C-acyltransferase(decarboxylating, oxoacyl- and enoyl-reducing and thioester-hydrolysing), EC 1.3.1.10, 2.3.1.85
   H(+) + trans-Dec-2-enoyl-[acp] + NADPH ⇌ decanoyl-[acyl-carrier protein] + NADP(+)  (intracellular)
   Genes: KKY_583

29. Decanoyl-[acyl-carrier protein]:malonyl-[acyl-carrier-protein] C-acyltransferase (decarboxylating), EC 2.3.1.179, 2.3.1.180, 2.3.1.41, 2.3.1.85, 2.3.1.86
   CO(2) + 3-Oxododecanoyl-[acp] + holo-[acyl-carrier protein] ⇌ decanoyl-[acyl-carrier protein] + carboxyacetyl-[acyl-carrier protein]  (intracellular)
   Genes: KKY_1016 or KKY_1839 or KKY_3430

30. Decanoyl-[acyl-carrier protein]:malonyl-CoA C-acyltransferase(decarboxylating, oxoacyl- and enoyl-reducing), EC 1.3.1.9, 2.3.1.86
   H(+) + NADH(2-) + trans-Dec-2-enoyl-[acp] ⇌ decanoyl-[acyl-carrier protein] + NAD(+)  (intracellular)
   Genes: KKY_583

31. Tetradecanoyl-[acyl-carrier protein]:malonyl-CoA C-acyltransferase(decarboxylating, oxoacyl- and enoyl-reducing), EC 1.3.1.9, 2.3.1.86
   H(+) + NADH(2-) + trans-Tetradec-2-enoyl-[acp] ⇌ myristoyl-[acyl-carrier protein] + NAD(+)  (intracellular)
   Genes: KKY_583

32. Octanoyl-[acyl-carrier protein]:malonyl-CoA C-acyltransferase(decarboxylating, oxoacyl- and enoyl-reducing), EC 1.3.1.9, 2.3.1.86
   H(+) + NADH(2-) + trans-Oct-2-enoyl-[acp] ⇌ NAD(+) + octanoyl-[acyl-carrier protein]  (intracellular)
   Genes: KKY_583

33. Hexanoyl-[acyl-carrier protein]:malonyl-CoA C-acyltransferase(decarboxylating, oxoacyl- and enoyl-reducing), EC 1.3.1.9, 2.3.1.86
   H(+) + NADH(2-) + trans-Hex-2-enoyl-[acp] ⇌ Hexanoyl-[acp] + NAD(+)  (intracellular)
   Genes: KKY_583

34. hexanoyl-[acyl-carrier protein]:malonyl-[acyl-carrier-protein] C-acyltransferase (decarboxylating), EC 2.3.1.179, 2.3.1.180, 2.3.1.41, 2.3.1.85, 2.3.1.86
   CO(2) + 3-Oxooctanoyl-[acp] + holo-[acyl-carrier protein] ⇌ carboxyacetyl-[acyl-carrier protein] + Hexanoyl-[acp]  (intracellular)
   Genes: KKY_1016 or KKY_1839 or KKY_3430

35. Hexanoyl-[acyl-carrier protein]:oxoacyl- and enoyl-reducing and thioester-hydrolysing), EC 1.3.1.10, 2.3.1.85
   H(+) + trans-Hex-2-enoyl-[acp] + NADPH ⇌ Hexanoyl-[acp] + NADP(+)  (intracellular)
   Genes: KKY_583

36. Octanoyl-[acyl-carrier protein]:malonyl-CoA C-acyltransferase(decarboxylating, oxoacyl- and enoyl-reducing and thioester-hydrolysing), EC 1.3.1.10, 2.3.1.85
   H(+) + trans-Oct-2-enoyl-[acp] + NADPH ⇌ NADP(+) + octanoyl-[acyl-carrier protein]  (intracellular)
   Genes: KKY_583

37. Butyryl-[acyl-carrier protein]:malonyl-CoA C-acyltransferase(decarboxylating, oxoacyl- and enoyl-reducing and thioester-hydrolysing), EC 1.3.1.10
   H(+) + But-2-enoyl-[acyl-carrier protein] + NADPH ⇌ Butyryl-[acp] + NADP(+)  (intracellular)
   Genes: KKY_583

38. butyryl-[acyl-carrier protein]:malonyl-[acyl-carrier-protein] C-acyltransferase (decarboxylating), EC 2.3.1.179, 2.3.1.180, 2.3.1.41, 2.3.1.85, 2.3.1.86
   CO(2) + 3-Oxohexanoyl-[acp] + holo-[acyl-carrier protein] ⇌ carboxyacetyl-[acyl-carrier protein] + Butyryl-[acp]  (intracellular)
   Genes: KKY_1016 or KKY_1839 or KKY_3430

39. Butyryl-[acyl-carrier protein]:malonyl-CoA C-acyltransferase(decarboxylating, oxoacyl- and enoyl-reducing), EC 1.3.1.9, 2.3.1.86
   H(+) + NADH(2-) + But-2-enoyl-[acyl-carrier protein] ⇌ Butyryl-[acp] + NAD(+)  (intracellular)
   Genes: KKY_583

40. Octanoyl-[acyl-carrier protein]:malonyl-[acyl-carrier-protein] C-acyltransferase (decarboxylating), EC 2.3.1.179, 2.3.1.180, 2.3.1.41, 2.3.1.85, 2.3.1.86
   CO(2) + 3-Oxodecanoyl-[acp] + holo-[acyl-carrier protein] ⇌ carboxyacetyl-[acyl-carrier protein] + octanoyl-[acyl-carrier protein]  (intracellular)
   Genes: KKY_1016 or KKY_1839 or KKY_3430

41. Malonyl-CoA:[acyl-carrier-protein] S-malonyltransferase, EC 2.3.1.0, 2.3.1.39, 2.3.1.85, 2.3.1.86
   CoA + carboxyacetyl-[acyl-carrier protein] ⇌ malonyl-CoA(5-) + holo-[acyl-carrier protein]  (intracellular)
   Genes: KKY_1013

42. Acetyl-CoA:carbon-dioxide ligase (ADP-forming), EC 6.4.1.2
   H(+) + malonyl-CoA(5-) + ADP + phosphate ⇌ acetyl-CoA(4-) + ATP + bicarbonate  (intracellular)
   Genes: KKY_1553 or KKY_1554 or KKY_2915 or KKY_3497

43. Palmitate:CoA ligase (AMP-forming), EC 6.2.1.12, 6.2.1.3
   diphosphate(3-) + AMP + palmitoyl-CoA ⇌ palmitate + CoA + ATP  (intracellular)
   Genes: KKY_2527 or MetaCyc_GJXT_154_MONOMER or MetaCyc_GJXT_2522_MONOMER or MetaCyc_GJXT_2672_MONOMER

Subsystem: Fatty acid biosynthesis